importModel (LabFisUFV/lista-GEM): Lysine biosynthesis
Organism: Yarrowia lipolytica CLIB122
16 reactions and 13 genes.

- ATP + L-aspartate -> 4-phospho-L-aspartate + ADP in the cytoplasm. aspartate kinase (EC 2.7.2.4), encoded by YALI0D11704g. Reaction included due to orthology and bidirectional BLAST with S. cerevisiae gene, added by getModelFromHomology
- 4-phospho-L-aspartate + H+ + NADPH -> L-aspartate 4-semialdehyde + NADP(+) + phosphate in the cytoplasm. aspartate-semialdehyde dehydrogenase (EC 1.2.1.11), encoded by YALI0D13596g. Reaction included due to orthology and bidirectional BLAST with S. cerevisiae gene, added by getModelFromHomology
- H+ + L-aspartate 4-semialdehyde + NADH -> L-homoserine + NAD in the cytoplasm. homoserine dehydrogenase (NADH) (EC 1.1.1.3), encoded by YALI0D01089g. Reaction included due to orthology and bidirectional BLAST with S. cerevisiae gene, added by getModelFromHomology
- H+ + L-aspartate 4-semialdehyde + NADPH -> L-homoserine + NADP(+) in the cytoplasm. homoserine dehydrogenase (NADP) (EC 1.1.1.3), encoded by YALI0D01089g. Reaction included due to orthology and bidirectional BLAST with S. cerevisiae gene, added by getModelFromHomology
- 2-oxoglutarate + acetyl-CoA + H2O -> coenzyme A + H+ + homocitrate in the nucleus. homocitrate synthase (EC 2.3.3.14), encoded by YALI0F31075g. Reaction included due to orthology and bidirectional BLAST with S. cerevisiae gene, added by getModelFromHomology
- 2-oxoglutarate + acetyl-CoA + H2O -> coenzyme A + H+ + homocitrate in the mitochondrion. homocitrate synthase (EC 2.3.3.14), encoded by YALI0F31075g. Reaction included due to orthology and bidirectional BLAST with S. cerevisiae gene, added by getModelFromHomology
- homocitrate <-> but-1-ene-1,2,4-tricarboxylic acid + H2O in the mitochondrion. 2-methylcitrate dehydratase (EC 4.2.1.36), encoded by YALI0E02728g. Reaction included due to orthology and bidirectional BLAST with S. cerevisiae gene, added by getModelFromHomology
- but-1-ene-1,2,4-tricarboxylic acid + H2O <-> homoisocitrate in the mitochondrion. homoacontinate hydratase (EC 4.2.1.36), encoded by YALI0E02728g. Reaction included due to orthology and bidirectional BLAST with S. cerevisiae gene, added by getModelFromHomology
- homoisocitrate + NAD -> 2-oxoadipic acid + carbon dioxide + H+ + NADH in the mitochondrion. homoisocitrate dehydrogenase (EC 1.1.1.87), encoded by YALI0D10593g. Reaction included due to orthology and bidirectional BLAST with S. cerevisiae gene, added by getModelFromHomology
- 2-oxoadipic acid + L-glutamate <-> 2-oxoglutarate + L-2-aminoadipate in the cytoplasm. 2-aminoadipate transaminase (EC 2.6.1.39, 2.6.1.57, 2.6.1.7), encoded by YALI0E08360g or YALI0E20977g or YALI0E28787g. Reaction included due to orthology and bidirectional BLAST with S. cerevisiae gene, added by getModelFromHomology
- 2-oxoglutarate + L-phenylalanine <-> keto-phenylpyruvate + L-glutamate in the cytoplasm. phenylalanine transaminase (EC 2.6.1.39, 2.6.1.57), encoded by YALI0E20977g. Reaction included due to orthology and bidirectional BLAST with S. cerevisiae gene, added by getModelFromHomology
- H+ + L-allysine + L-glutamate + NADPH -> H2O + L-saccharopine + NADP(+) in the cytoplasm. saccharopine dehydrogenase (NADP, L-glutamate forming) (EC 1.5.1.10), encoded by YALI0D22891g. Reaction included due to orthology and bidirectional BLAST with S. cerevisiae gene, added by getModelFromHomology
- H2O + L-saccharopine + NAD -> 2-oxoglutarate + H+ + L-lysine + NADH in the cytoplasm. saccharopine dehydrogenase (NAD, L-lysine forming) (EC 1.5.1.7), encoded by YALI0B15444g. Reaction included due to orthology and bidirectional BLAST with S. cerevisiae gene, added by getModelFromHomology
- 2-oxoglutarate + L-tryptophan -> indole-3-pyruvate + L-glutamate in the cytoplasm. tryptophan transaminase (EC 2.6.1.39, 2.6.1.57), encoded by YALI0E20977g. Reaction included due to orthology and bidirectional BLAST with S. cerevisiae gene, added by getModelFromHomology
- 3-(4-hydroxyphenyl)pyruvate + L-glutamate <-> 2-oxoglutarate + L-tyrosine in the cytoplasm. tyrosine transaminase (EC 2.6.1.39, 2.6.1.57), encoded by YALI0E20977g. Reaction included due to orthology and bidirectional BLAST with S. cerevisiae gene, added by getModelFromHomology
- ATP + H+ + L-2-aminoadipate + NADPH -> AMP + diphosphate + L-allysine + NADP(+) in the cytoplasm. L-aminoadipate-semialdehyde dehydrogenase (NADPH) (EC 1.2.1.31, 1.2.1.95, 2.7.8.7), encoded by YALI0E06457g and YALI0E09306g. Reaction included due to orthology with S. cerevisiae gene, added by getModelFromHomology

Genes: YALI0E08360g, YALI0E20977g, YALI0E28787g, YALI0E02728g, YALI0D11704g, YALI0D13596g, YALI0F31075g, YALI0D10593g, YALI0D01089g, YALI0E06457g, YALI0E09306g, YALI0B15444g, YALI0D22891g